De Novo Triacylglycerol Biosynthesis TG(18:1(9Z)/22:5(7Z,10Z,13Z,16Z,19Z)/20:4(8Z,11Z,14Z,17Z)) (SMP0155237, PW156906)

Organism: Bos taurus
Category: Metabolite Pathway / Metabolic
Propagated by homology from SMP0022545

Description:
A triglyceride (TG, triacylglycerol, TAG, or triacylglyceride) is an ester derived from glycerol and three fatty acids. Triglycerides are the main constituents of body fat in humans and other animals, as well as vegetable fat. They are also present in the blood to enable the bidirectional transference of adipose fat and blood glucose from the liver, and are a major component of human skin oils. (Wikipedia) De novo biosynthesis of triglycerides is also known as the phosphatidic acid pathway, and it is mainly associated with the liver and adipose tissue. All membrane-localized enzymes are coloured dark green in the image. First, dihydroxyacetone phosphate (or glycerone phosphate) from glycolysis is used by the cytosolic enzyme glycerol-3-phosphate dehydrogenase [NAD(+)] to synthesize sn-glycerol 3-phosphate. Second, the mitochondrial outer membrane enzyme glycerol-3-phosphate acyltransferase esterifies an acyl-group to the sn-1 position of sn-glycerol 3-phosphate to form 1-acyl-sn-glycerol 3-phosphate (lysophosphatidic acid or LPA). The next three steps are localized to the endoplasmic reticulum membrane. The enzyme 1-acyl-sn-glycerol-3-phosphate acyltransferase converts LPA into phosphatidic acid (1,2-diacyl-sn-glycerol 3-phosphate) by esterifying an acyl-group to the sn-2 position of the glycerol backbone. Next, magnesium-dependent phosphatidate phosphatase catalyzes the conversion of phosphatidic acid into diacylglycerol. Last, the enzyme diacylglycerol O-acyltransferase synthesizes triacylglycerol from diacylglycerol and a fatty acyl-CoA.

Reactions among these elements:
1. Dihydroxyacetone phosphate + NADH => Glycerol 3-phosphate + NAD; enzyme: Glycerol-3-phosphate dehydrogenase [NAD(+)], cytoplasmic (GPD1)
2. Oleoyl-CoA + Glycerol 3-phosphate => Coenzyme A + LysoPA(18:1(9Z)/0:0); enzyme: Glycerol-3-phosphate acyltransferase (GNPAT), glycerol-3-phosphate acyltransferase
3. LysoPA(18:1(9Z)/0:0) + Clupanodonoyl-CoA => Coenzyme A + PA(18:1(9Z)/22:5(7Z,10Z,13Z,16Z,19Z)); enzyme: 1-Acyl-sn-glycerol-3-phosphate acyltransferase (AGPAT1)
4. PA(18:1(9Z)/22:5(7Z,10Z,13Z,16Z,19Z)) + Water => DG(18:1(9Z)/22:5(7Z,10Z,13Z,16Z,19Z)/0:0) + Phosphate; enzyme: Phosphatidate phosphatase
5. DG(18:1(9Z)/22:5(7Z,10Z,13Z,16Z,19Z)/0:0) + Eicosatetraenoyl-CoA => TG(18:1(9Z)/22:5(7Z,10Z,13Z,16Z,19Z)/20:4(8Z,11Z,14Z,17Z)) + Coenzyme A; enzyme: Diacylglycerol O-acyltransferase

Proteins:
Glycerol-3-phosphate dehydrogenase [NAD(+)], cytoplasmic (GPD1, Q5EA88)

Metabolites:
Clupanodonoyl-CoA; Coenzyme A; DG(18:1(9Z)/22:5(7Z,10Z,13Z,16Z,19Z)/0:0); Dihydroxyacetone phosphate; Eicosatetraenoyl-CoA; Glycerol 3-phosphate; Hydrogen Ion; LysoPA(18:1(9Z)/0:0); NAD; NADH; Oleoyl-CoA; PA(18:1(9Z)/22:5(7Z,10Z,13Z,16Z,19Z)); Phosphate; TG(18:1(9Z)/22:5(7Z,10Z,13Z,16Z,19Z)/20:4(8Z,11Z,14Z,17Z)); Water

References:
PMID 16305752, PMID 16276094, PMID 11860120, PMID 19393038, PMID 11827942, PMID 12077321